Ubiquinone and other terpenoid-quinone biosynthesis in Microcystis aeruginosa
Subsystem of Microcystis_aeruginosa_NIES-843_net_KBase_model (jackmeersman/ComputationalBiologyResearch), a genome-scale metabolic model of Microcystis aeruginosa. It holds 15 reactions and 15 genes.
The model file names no subsystems; reactions are grouped by the subsystem or pathway that their identifiers have in BiGG, VMH, KEGG or MetaCyc, so a group may be only a fragment of its pathway.

reaction | equation | compartment | EC | gene rule | PMID
solanesyl-diphosphate:4-hydroxybenzoate nonaprenyltransferase | 4-Hydroxybenzoate + Solanesyl diphosphate <-> PPi + H+ + Nonaprenyl-4-hydroxybenzoate | cytosol_0 | 2.5.1.39 | kb|g.1551.peg.5678 | -
L-Tyrosine:2-oxoglutarate aminotransferase | 2-Oxoglutarate + L-Tyrosine <-> L-Glutamate + p-hydroxyphenylpyruvate | cytosol_0 | 2.6.1.1, 2.6.1.5, 2.6.1.57 | ((kb|g.1551.peg.1321 or kb|g.1551.peg.2110 or kb|g.1551.peg.1683 or kb|g.1551.peg.4524 or kb|g.1551.peg.3286)) or ((kb|g.1551.peg.1990)) | -
4 Hydroxyphenylpyruvate oxygen oxidoreductase hydroxylating decarboxylating | O2 + p-hydroxyphenylpyruvate <-> CO2 + Homogentisate | cytosol_0 | 1.13.11.27 | ((kb|g.1551.peg.739)) or ((kb|g.1551.peg.739)) | -
all trans octaprenyl diphosphate 4 hydroxybenzoate 3 octaprenyltransferase | 4-Hydroxybenzoate + Farnesylfarnesylgeraniol -> PPi + H+ + 3-Octaprenyl-4-hydroxybenzoate | cytosol_0 | 2.5.1.-, 2.5.1.39 | kb|g.1551.peg.5678 | -
3 octaprenyl 4 hydroxybenzoate carboxy lyase | H+ + 3-Octaprenyl-4-hydroxybenzoate -> CO2 + 2-Octaprenylphenol | cytosol_0 | 4.1.1.- | ((kb|g.1551.peg.909)) or ((kb|g.1551.peg.3100)) | -
Chorismate hydroxymutase | Chorismate <-> Isochorismate | cytosol_0 | 5.4.4.2, 5.4.99.6 | ((kb|g.1551.peg.58)) or ((kb|g.1551.peg.58)) | -
2 succinyl 5 enolpyruvyl 6 hydroxy 3 cyclohexene 1 carboxylate synthase | 2-Oxoglutarate + H+ + Isochorismate -> CO2 + 2-Succinyl-5-enolpyruvyl-6-hydroxy-3-cyclohexene-1-carboxylate | cytosol_0 | 2.2.1.9 | kb|g.1551.peg.1171 | -
2-succinyl-6-hydroxy-2,4-cyclohexadiene-1-carboxylate synthase | 2-Succinyl-5-enolpyruvyl-6-hydroxy-3-cyclohexene-1-carboxylate -> Pyruvate + SHCHC | cytosol_0 | 4.2.99.20 | unknown gene | -
1R 6R 6 hydroxy 2 succinylcyclohexa 2 4 diene 1 carboxylate hydrolyase 2 succinylbenzoate forming | SHCHC -> H2O + Succinylbenzoate | cytosol_0 | 4.2.1.113 | kb|g.1551.peg.4965 | -
O-Succinylbenzoate:CoA ligase (AMP-forming) | ATP + CoA + Succinylbenzoate -> PPi + AMP + H+ + Succinylbenzoyl-CoA | cytosol_0 | 6.2.1.26 | kb|g.1551.peg.4824 | -
4 2 carboxyphenyl 4 oxobutanoyl CoA dehydratase cyclizing | H+ + Succinylbenzoyl-CoA -> H2O + 1,4-Dihydroxy-2-naphthoyl-CoA | cytosol_0 | 4.1.3.36 | kb|g.1551.peg.3602 | -
S adenosyl L methionine 3 all trans octaprenylbenzene 1 2 diol 2 O methyltransferase | 2-Octaprenyl-6-hydroxyphenol + S-Adenosyl-L-methionine -> S-Adenosyl-homocysteine + H+ + 2-Octaprenyl-6-methoxyphenol | cytosol_0 | 2.1.1.222 | unknown gene | -
rxn03397_c0 | 2-Octaprenyl-6-methoxy-1,4-benzoquinone + S-Adenosyl-L-methionine -> S-Adenosyl-homocysteine + H+ + 2-Octaprenyl-3-methyl-6-methoxy-1,4-benzoquinone | cytosol_0 | 2.1.1.201 | unknown gene | -
2 Octaprenyl 3 methyl 6 methoxy 1 4 benzoquinone NADPH2 oxygen oxidoreductase | H+ + O2 + NADPH + 2-Octaprenyl-3-methyl-6-methoxy-1,4-benzoquinone -> NADP + 2-Octaprenyl-3-methyl-5-hydroxy-6-methoxy-1,4-benzoquinone + H2O | cytosol_0 | 1.14.13.- | unknown gene | -
3-demethylubiquinone-9 3-o-methyltransferase | S-Adenosyl-L-methionine + 2-Octaprenyl-3-methyl-5-hydroxy-6-methoxy-1,4-benzoquinone -> Ubiquinone-8 + H+ + S-Adenosyl-homocysteine | cytosol_0 | 2.1.1.64 | unknown gene | -

Genes: kb|g.1551.peg.5678, kb|g.1551.peg.1321, kb|g.1551.peg.2110, kb|g.1551.peg.1683, kb|g.1551.peg.4524, kb|g.1551.peg.3286, kb|g.1551.peg.1990, kb|g.1551.peg.739, kb|g.1551.peg.909, kb|g.1551.peg.3100, kb|g.1551.peg.1171, kb|g.1551.peg.3602, kb|g.1551.peg.4824, kb|g.1551.peg.58, kb|g.1551.peg.4965